AGORA2 Helicobacter pylori 83: NAD metabolism
Organism: Helicobacter pylori 83
15 reactions and 14 genes.
Reactions are grouped by the subsystem they have in other AGORA2 strains.

- L-aspartate + Fumarate -> H+ + Iminoaspartate + Succinate in the cytoplasm. L-aspartate oxidase (EC 1.4.3.16), no gene assigned.
- Dihydroxyacetone phosphate + Iminoaspartate -> 2 H2O + phosphate + quinolinate(2-) in the cytoplasm. quinolinate synthase (EC 4.1.99.-), encoded by 585538.3.53.peg.
- 2 H+ + 5-Phospho-alpha-D-ribose 1-diphosphate + quinolinate(2-) -> CO2 + Nicotinate D-ribonucleotide + Diphosphate in the cytoplasm. Nicotinate-Nucleotide Diphosphorylase (Carboxylating) (EC 2.4.2.19), encoded by 585538.3.54.peg.
- ATP + H+ + Nicotinate D-ribonucleotide -> Deamino-NAD+ + Diphosphate in the cytoplasm. Nicotinate-Nucleotide Adenylyltransferase (EC 2.7.7.1, 2.7.7.18), encoded by 585538.3.1383_4.peg or 585538.3.1425_4.peg.
- ATP + Deamino-NAD+ + Ammonium -> AMP + H+ + NAD+ + Diphosphate in the cytoplasm. NAD synthase (nh3) (EC 6.3.1.5, 6.3.5.1), encoded by 585538.3.398.peg.
- Deamino-NAD+ + H2O <-> AMP + 2 H+ + Nicotinate D-ribonucleotide in the cytoplasm. Deamino-NAD+ Nucleotidohydrolase (EC 3.6.1.9), encoded by WP_000708946.1.
- 5,6-Dimethylbenzimidazole + Nicotinate D-ribonucleotide -> N1-(5-Phospho-alpha-D-ribosyl)-5,6-dimethylbenzimidazole + H+ + Nicotinate in the cytoplasm. Nicotinate-nucleotide dimethylbenzimidazole phosphoribosyltransferase (EC 2.4.2.21), no gene assigned.
- H+ + Nicotinate + 5-Phospho-alpha-D-ribose 1-diphosphate -> Nicotinate D-ribonucleotide + Diphosphate in the cytoplasm. NAPRTase (EC 2.4.2.11), encoded by WP_000559500.1.
- H+ + Nicotinate + alpha-D-Ribose 1-phosphate <-> Nicotinate D-ribonucleoside + phosphate in the cytoplasm. nucleotide phosphatase (EC 2.4.2.1), encoded by HMPREF0462_RS05800 or WP_000187753.1 or WP_000923024.1 or WP_000725405.1.
- H2O + NAD+ -> AMP + 2 H+ + NMN in the cytoplasm. NAD diphosphatase (EC 3.6.1.22, 3.6.1.9), encoded by WP_000708946.1.
- ATP + H+ + NMN -> NAD+ + Diphosphate in the cytoplasm. nicotinamide-nucleotide adenylyltransferase (EC 2.7.7.1, 2.7.7.18), encoded by HMPREF0462_RS06615.
- ADP + H+ + NMN -> ATP + N-Ribosylnicotinamide in the cytoplasm. NMN phosphatase (EC 3.1.3.2), encoded by HMPREF0462_RS02040.
- phosphate + N-Ribosylnicotinamide <-> H+ + Nicotinamide + alpha-D-Ribose 1-phosphate in the cytoplasm. Purine-Nucleoside Phosphorylase (EC 2.4.2.-, 2.4.2.1), encoded by HMPREF0462_RS05800 or WP_000923024.1 or WP_000725405.1 or WP_000187753.1.
- ATP + NAD+ -> ADP + H+ + NADP+ in the cytoplasm. NAD Kinase (EC 2.7.1.23), encoded by HMPREF0462_RS07520.
- dTTP + NAD+ -> dTDP + H+ + NADP+ in the cytoplasm. NAD kinase (dTTP) (EC 2.7.1.23), encoded by HMPREF0462_RS07520.